One subsystem of Path2Models BMID000000141416, a genome-scale metabolic model of Enterococcus faecalis (strain ATCC 700802 / V583): 10 reactions and 9 genes.
The model assigns no subsystems; reactions are grouped by the KEGG pathway of their KEGG reaction, so a group may be only a fragment of its pathway. Arrows are two-way because the pipeline did not curate directions.

reaction | equation | compartment | EC | gene rule | PMID
Biotinyl-5'-AMP:apo-[carboxylase] ligase (AMP-forming) | H(+) + AMP + Holo-[carboxylase] <-> biotinyl-5'-AMP + Apo-[carboxylase] | intracellular | 6.3.4.10, 6.3.4.11, 6.3.4.15, 6.3.4.9 | EF3240 | -
biotin:CoA ligase (AMP-forming) | H(+) + ATP + biotin <-> diphosphate(3-) + biotinyl-5'-AMP | intracellular | 6.2.1.11, 6.3.4.10, 6.3.4.11, 6.3.4.15, 6.3.4.9 | EF3240 | -
3-hydroxyglutaryl-[acp]-methyl-ester:NADP+ oxidoreductase | H(+) + NADPH + 3-Ketoglutaryl-[acp] methyl ester <-> NADP(+) + 3-Hydroxyglutaryl-[acp] methyl ester | intracellular | 1.1.1.100 | EF1667 or EF1773 or EF2881 | -
3-hydroxyglutaryl-[acp]-methyl-ester hydro-lyase | H2O + Enoylglutaryl-[acp] methyl ester <-> 3-Hydroxyglutaryl-[acp] methyl ester | intracellular | 4.2.1.59 | EF0284 or EF2878 | -
glutaryl-[acp]-methyl-ester:NADP+ oxidoreductase | H(+) + NADPH + Enoylglutaryl-[acp] methyl ester <-> NADP(+) + Glutaryl-[acp] methyl ester | intracellular | 1.3.1.10 | EF0282 | -
glutaryl-[acp]-methyl-ester:malonyl-[acyl-carrier protein] C-acyltransferase (decarboxylating) | CO(2) + holo-[acyl-carrier protein] + 3-Ketopimeloyl-[acp] methyl ester <-> carboxyacetyl-[acyl-carrier protein] + Glutaryl-[acp] methyl ester | intracellular | 2.3.1.179, 2.3.1.41 | EF0283 or EF2880 | -
malonyl-[acyl-carrier protein]-methyl-ester:malonyl-[acyl-carrier protein] C-acyltransferase | CO(2) + holo-[acyl-carrier protein] + 3-Ketoglutaryl-[acp] methyl ester <-> carboxyacetyl-[acyl-carrier protein] + Malonyl-[acp] methyl ester | intracellular | 2.3.1.179, 2.3.1.41 | EF0283 or EF2880 | -
3-hydroxypimeloyl-[acp]-methyl-ester:NADP+ oxidoreductase | H(+) + NADPH + 3-Ketopimeloyl-[acp] methyl ester <-> NADP(+) + 3-Hydroxypimeloyl-[acp] methyl ester | intracellular | 1.1.1.100 | EF1667 or EF1773 or EF2881 | -
3-hydroxypimeloyl-[acp]-methyl-ester hydro-lyase | H2O + Enoylpimeloyl-[acp] methyl ester <-> 3-Hydroxypimeloyl-[acp] methyl ester | intracellular | 4.2.1.59 | EF0284 or EF2878 | -
pimelyl-[acyl-carrier protein]-methyl-ester:NADP+ oxidoreductase | H(+) + NADPH + Enoylpimeloyl-[acp] methyl ester <-> Pimelyl-[acyl-carrier protein] methyl ester + NADP(+) | intracellular | 1.3.1.10 | EF0282 | -

Subsystem: Biotin metabolism